Cell Wall/Membrane/Envelope Metabolism in an organism or community that the file does not name
Subsystem of SRR9206195.asm1 (Gibbons-Lab/2021_microbiome_course_data), a genome-scale metabolic model of an organism or community that the file does not name. It holds 3 reactions and 3 genes.
The model file names no subsystems; reactions are grouped by the subsystem or pathway that their identifiers have in BiGG, VMH, KEGG or MetaCyc, so a group may be only a fragment of its pathway.

reaction | equation | compartment | EC | gene rule | PMID
MI1PP_1: Myo-inositol 1-phosphatase | H2O + 1D-myo-Inositol 1-phosphate -> Myo-Inositol + Phosphate | cytosol | - | k141_16_34 | -
UAGCVT_1: UDP-N-acetylglucosamine 1-carboxyvinyltransferase | Phosphoenolpyruvate + UDP-N-acetyl-D-glucosamine -> Phosphate + UDP-N-acetyl-3-O-(1-carboxyvinyl)-D-glucosamine | cytosol | - | k141_66_99 | -
UAGPT2_1: UDP-N-acetylglucosamine-N-acetylmuramyl-(pentapeptide)pyrophosphoryl-undecaprenol N-acetylglucosamine transferase | Undecaprenyl-diphospho-N-acetylmuramoyl-L-alanyl-gamma-D-glutamyl-L-lysyl-D-alanyl-D-alanine + UDP-N-acetyl-D-glucosamine <-> Undecaprenyl-diphospho-N-acetylmuramoyl-(N-acetylglucosamine)-L-alanyl-gamma-D-glutamyl-L-lysyl-D-alanyl-D-alanine + UDP + H+ | cytosol | - | k141_50_189 | -